One subsystem of Roseibacterium-elongatum (paromita98/RECONSTRUCTION-OF-GENOME-SCALE-METABOLIC-MODEL), a genome-scale metabolic model of Roseicyclus elongatus: 6 reactions and 3 genes.

- ATP + CoA + 4-Coumarate → PPi + H+ + AMP + 4-Coumaroyl-CoA in the cytosol. 4-Coumarate:CoA ligase (AMP-forming) (EC 6.2.1.12), no gene assigned.
- ATP + CoA + Caffeate → PPi + H+ + AMP + Caffeoyl-CoA in the cytosol. Caffeate:CoA ligase (AMP-forming) (EC 6.2.1.12), no gene assigned.
- ATP + CoA + Ferulate → PPi + H+ + AMP + Feruloyl-CoA in the cytosol. Ferulate:CoA ligase (AMP-forming) (EC 6.2.1.34), encoded by NZ_CP004372_1_176562_175000 or NZ_CP004372_1_564909_566279 or NZ_CP004372_1_686528_685026.
- ATP + CoA + Sinapate → PPi + H+ + AMP + Sinapoyl-CoA in the cytosol. Sinapate:CoA ligase (AMP-forming) (EC 6.2.1.12), no gene assigned.
- ATP + CoA + (E)-Cinnamate → PPi + H+ + AMP + Cinnamoyl-CoA in the cytosol. trans-Cinnamate:CoA ligase (AMP-forming) (EC 6.2.1.12), no gene assigned.
- ATP + CoA + 5-Hydroxyferulate → PPi + AMP + 5-Hydroxyferuloyl-CoA in the cytosol. 4-coumarate:CoA ligase (AMP-forming) (EC 6.2.1.12), no gene assigned.

Genes: NZ_CP004372_1_176562_175000, NZ_CP004372_1_564909_566279, NZ_CP004372_1_686528_685026

Subsystem: Amaryllidacea alkaloids biosynthesis